AGORA2 Lachnobacterium bovis DSM 14045: Glycerophospholipid metabolism (part 1 of 2)
Organism: Lachnobacterium bovis DSM 14045
162 reactions and 17 genes.
Reactions are grouped by the subsystem they have in other AGORA2 strains.

reaction | equation | compartment | EC | gene rule | PMID
AIHPDCOATA: 14-methyl-hexa-decanoyl-ACP[acyl-carrier-protein] transferase | 14-methyl-hexa-decanoyl-ACP + CoA ⇌ acyl carrier protein + fa12coa,Anteiso-C17:0 CoA Anteisoheptadecanoyl-CoA | cytoplasm | 2.3.1.180 | BLV79_RS05195 or BLV79_RS08580 or BLV79_RS08555 | -
2MBCOATA: 2-methylbutanoyl-CoA[acyl-carrier-protein] transferase | 2-methylbutanoyl-CoA(4-) + acyl carrier protein ⇌ 2-methylbutanoyl-ACP,2-methylbutyryl-ACP + CoA | cytoplasm | 2.3.1.180 | BLV79_RS05195 or BLV79_RS08580 or BLV79_RS08555 | -
AIPDCOATA: 12-methyl-tetra-decanoyl-ACP[acyl-carrier-protein] transferase | 12-methyl-tetra-decanoyl-ACP + CoA ⇌ acyl carrier protein + fa4coa,Anteiso-C15:0 CoA Anteisopentadecanoyl-CoA | cytoplasm | 2.3.1.180 | BLV79_RS08580 or BLV79_RS08555 or BLV79_RS05195 | -
IBCOATA: 2-methylpropionyl-CoA[acyl-carrier-protein] transferase | acyl carrier protein + isobutyryl-CoA(4-) ⇌ 2-methylpropionyl-ACP,isobutyryl-ACP + CoA | cytoplasm | 2.3.1.180 | BLV79_RS05195 or BLV79_RS08580 or BLV79_RS08555 | -
IHDCOATA: 14-methyl-pentadecanoyl-ACP[acyl-carrier-protein] transferase | 14-methyl-pentadecanoyl-ACP + CoA ⇌ acyl carrier protein + fa6coa,Iso-C16:0 CoA Isohexadecanoyl-CoA | cytoplasm | 2.3.1.180 | BLV79_RS05195 or BLV79_RS08580 or BLV79_RS08555 | -
IHPDCOATA: 15-methyl-hexa-decanoyl-ACP[acyl-carrier-protein] transferase | 15-methyl-hexa-decanoyl-ACP + CoA ⇌ acyl carrier protein + fa11coa, Iso-C17:0 CoA Isoheptadecanoyl-CoA | cytoplasm | 2.3.1.180 | BLV79_RS05195 or BLV79_RS08580 or BLV79_RS08555 | -
IPDCOATA: 13-methyl-tetra-decanoyl-ACP[acyl-carrier-protein] transferase | 13-methyl-tetra-decanoyl-ACP + CoA ⇌ acyl carrier protein + fa3coa,Iso-C15:0 CoA Isopentadecanoyl-CoA | cytoplasm | 2.3.1.180 | BLV79_RS05195 or BLV79_RS08580 or BLV79_RS08555 | -
ITDCOATA: 12-methyl-tridecanoyl-ACP[acyl-carrier-protein] transferase | 12-methyl-tridecanoyl-ACP + CoA ⇌ acyl carrier protein + fa1coa,Iso-C14:0 CoA Isotetradecanoyl-CoA | cytoplasm | 2.3.1.180 | BLV79_RS08555 or BLV79_RS08580 or BLV79_RS05195 | -
IVCOATA: 3-methylbutanoyl-CoA[acyl-carrier-protein] transferase | acyl carrier protein + Isovaleryl-CoA ⇌ 3-methylbutanoyl-ACP,isovaleryl-ACP + CoA | cytoplasm | 2.3.1.180 | BLV79_RS05195 or BLV79_RS08580 or BLV79_RS08555 | -
PMTCOATA: hexadecanoyl-ACP[acyl-carrier-protein] transferase | CoA + Palmitoyl-ACP (n-C16:0ACP) ⇌ acyl carrier protein + Palmitoyl-CoA (n-C16:0CoA) | cytoplasm | 2.3.1.180 | BLV79_RS05195 or BLV79_RS08555 or BLV79_RS08580 | -
STCOATA: stearyl-ACP[acyl-carrier-protein] transferase | CoA + Octadecanoyl-ACP (n-C18:0ACP) ⇌ acyl carrier protein + Stearoyl-CoA (n-C18:0CoA) | cytoplasm | 2.3.1.180 | BLV79_RS08580 or BLV79_RS08555 or BLV79_RS05195 | -
TDCOATA: tetradecanoyl-ACP[acyl-carrier-protein] transferase | CoA + Myristoyl-ACP (n-C14:0ACP) ⇌ acyl carrier protein + Tetradecanoyl-CoA (n-C14:0CoA) | cytoplasm | 2.3.1.180 | BLV79_RS05195 or BLV79_RS08580 or BLV79_RS08555 | -
ACOAAGPAT140: myristoyl-1-acylglycerol-3-phosphate O-acyltransferase | 1-tetradecanoyl-sn-glycerol 3-phosphate + Tetradecanoyl-CoA (n-C14:0CoA) → CoA + 1,2-ditetradecanoyl-sn-glycerol 3-phosphate | cytoplasm | 2.3.1.51 | BLV79_RS01310 or BLV79_RS05720 | -
DASYN140: CDP-diacylglycerol synthetase (n-C14:0) | CTP + H+ + 1,2-ditetradecanoyl-sn-glycerol 3-phosphate → CDP-1,2-ditetradecanoylglycerol + Diphosphate | cytoplasm | 2.7.7.41 | BLV79_RS01820 | -
PGSA140: Phosphatidylglycerol synthase (n-C14:0) | CDP-1,2-ditetradecanoylglycerol + Glycerol 3-phosphate → CMP + H+ + Phosphatidylglycerophosphate (ditetradecanoyl, n-C14:0) | cytoplasm | 2.7.8.5 | BLV79_RS01450 | -
PGPP140: phosphatidylglycerol phosphate phosphatase (n-C14:0) | H2O + Phosphatidylglycerophosphate (ditetradecanoyl, n-C14:0) → Phosphatidylglycerol (ditetradecanoyl, n-C14:0) + phosphate | cytoplasm | 3.1.3.27 | BLV79_RS08450 | -
CLPNS140: myristoyl-cardiolipin synthase | 2 Phosphatidylglycerol (ditetradecanoyl, n-C14:0) ⇌ cardiolipin (tetratetradecanoyl, n-C14:0) + Glycerol | cytoplasm | 2.7.8.- | BLV79_RS01690 | -
CLPNS160: palmitoyl-cardiolipin synthase | 2 Phosphatidylglycerol (dihexadecanoyl, n-C16:0) ⇌ cardiolipin (tetrahexadecanoyl, n-C16:0) + Glycerol | cytoplasm | 2.7.8.- | BLV79_RS01690 | -
CLPNS180: stearoyl-cardiolipin synthase | 2 Phosphatidylglycerol (dioctadecanoyl, n-C18:0) ⇌ cardiolipin (tetraoctadecanoyl, n-C18:0) + Glycerol | cytoplasm | 2.7.8.- | BLV79_RS01690 | -
CLPNSAI15: anteisopentadecanoyl-cardiolipin synthase | 2 Phosphatidylglycerol (12-methyl-tetradecanoyl, anteiso-C15) ⇌ cardiolipin (12-methyl-tetradecanoyl, anteiso-C15) + Glycerol | cytoplasm | 2.7.8.- | BLV79_RS01690 | -
CLPNSAI17: anteisoheptadecanoyl-cardiolipin synthase | 2 Phosphatidylglycerol (14-methyl-hexadecanoyl, anteiso-C17) ⇌ cardiolipin (14-methyl-hexadecanoyl, anteiso-C17) + Glycerol | cytoplasm | 2.7.8.- | BLV79_RS01690 | -
CLPNSI14: isotetradecanoyl-cardiolipin synthase | 2 Phosphatidylglycerol (12-methyltridecanoyl, iso-C14) ⇌ cardiolipin (12-methyl-tridecanoyl, iso-C14) + Glycerol | cytoplasm | 2.7.8.- | BLV79_RS01690 | -
CLPNSI15: isopentadecanoyl-cardiolipin synthase | 2 Phosphatidylglycerol (13-methyltetradecanoyl, iso-C15) ⇌ cardiolipin (13-methyl-tetradecanoyl, iso-C15) + Glycerol | cytoplasm | 2.7.8.- | BLV79_RS01690 | -
CLPNSI16: isohexadecanoyl-cardiolipin synthase | 2 Phosphatidylglycerol (14-methylpentadecanoyl, iso-C16) ⇌ cardiolipin (14-methyl-pentadecanoyl, iso-C16) + Glycerol | cytoplasm | 2.7.8.- | BLV79_RS01690 | -
CLPNSI17: isoheptadecanoyl-cardiolipin synthase | 2 Phosphatidylglycerol (15-methyl-hexadecanoyl, iso-C17) ⇌ cardiolipin (15-methyl-hexadecanoyl, iso-C17) + Glycerol | cytoplasm | 2.7.8.- | BLV79_RS01690 | -
GLYK: Glycerol Kinase | ATP + Glycerol → ADP + Glycerol 3-phosphate + H+ | cytoplasm | 2.7.1.30 | BLV79_RS03985 | -
G3PAT120: glycerol-3-phosphate acyltransferase (C12:0) | Dodecanoyl-ACP (n-C12:0ACP) + Glycerol 3-phosphate → 1-acyl-sn-glycerol 3-phosphate(2-) + acyl carrier protein | cytoplasm | 2.3.1.15 | BLV79_RS03245 and BLV79_RS03130 | -
AGPAT120: 1-tetradecanoyl-sn-glycerol 3-phosphate O-acyltransferase (n-C12:0) | 1-acyl-sn-glycerol 3-phosphate(2-) + Dodecanoyl-ACP (n-C12:0ACP) → acyl carrier protein + 1,2-didodecanoyl-sn-glycerol 3-phosphate | cytoplasm | 2.3.1.51 | BLV79_RS01310 or BLV79_RS05720 | -
DASYN120: CDP-diacylglycerol synthetase (n-C12:0) | CTP + H+ + 1,2-didodecanoyl-sn-glycerol 3-phosphate → CDP-1,2-didodecanoylglycerol + Diphosphate | cytoplasm | 2.7.7.41 | BLV79_RS01820 | -
PGSA120: Phosphatidylglycerol synthase (n-C12:0) | CDP-1,2-didodecanoylglycerol + Glycerol 3-phosphate → CMP + H+ + Phosphatidylglycerophosphate (didodecanoyl, n-C12:0) | cytoplasm | 2.7.8.5 | BLV79_RS01450 | -
PGPP120: phosphatidylglycerol phosphate phosphatase (n-C14:0) | H2O + Phosphatidylglycerophosphate (didodecanoyl, n-C12:0) → Phosphatidylglycerol (didodecanoyl, n-C12:0) + phosphate | cytoplasm | 3.1.3.27 | BLV79_RS08450 | -
PSSA120: Phosphatidylserine syntase (n-C12:0) | CDP-1,2-didodecanoylglycerol + L-serine → CMP + H+ + phosphatidylserine (didodecanoyl, n-C12:0) | cytoplasm | 2.7.8.8 | BLV79_RS05130 | -
PSD120: Phosphatidylserine decarboxylase (n-C12:0) | H+ + phosphatidylserine (didodecanoyl, n-C12:0) → CO2 + phosphatidylethanolamine (didodecanoyl, n-C12:0) | cytoplasm | 4.1.1.65 | BLV79_RS05125 | -
LPLIPAL1A120: Lysophospholipase L1 (2-acylglycerophosphotidate, n-C12:0) | 1-acyl-sn-glycerol 3-phosphate(2-) + H2O → laurate + Glycerol 3-phosphate + H+ | cytoplasm | 3.1.1.5 | BLV79_RS07205 | -
G3PAT140: glycerol-3-phosphate acyltransferase (C14:0) | Glycerol 3-phosphate + Myristoyl-ACP (n-C14:0ACP) → 1-tetradecanoyl-sn-glycerol 3-phosphate + acyl carrier protein | cytoplasm | 2.3.1.15 | BLV79_RS03130 and BLV79_RS03245 | -
AGPAT140: 1-tetradecanoyl-sn-glycerol 3-phosphate O-acyltransferase (n-C14:0) | 1-tetradecanoyl-sn-glycerol 3-phosphate + Myristoyl-ACP (n-C14:0ACP) → acyl carrier protein + 1,2-ditetradecanoyl-sn-glycerol 3-phosphate | cytoplasm | 2.3.1.51 | BLV79_RS05720 or BLV79_RS01310 | -
LPLIPAL1A140: Lysophospholipase L1 (2-acylglycerophosphotidate, n-C14:0) | 1-tetradecanoyl-sn-glycerol 3-phosphate + H2O → Glycerol 3-phosphate + H+ + tetradecanoate (n-C14:0) | cytoplasm | 3.1.1.5 | BLV79_RS07205 | -
G3PAT141: glycerol-3-phosphate acyltransferase (C14:1) | Glycerol 3-phosphate + cis-tetradec-7-enoyl-[acyl-carrier protein] (n-C14:1) → 1-tetradec-7-enoyl-sn-glycerol 3-phosphate + acyl carrier protein | cytoplasm | 2.3.1.15 | BLV79_RS03130 and BLV79_RS03245 | -
AGPAT141: 1-tetradec-7-enoyl-sn-glycerol 3-phosphate O-acyltransferase (n-C14:1) | 1-tetradec-7-enoyl-sn-glycerol 3-phosphate + cis-tetradec-7-enoyl-[acyl-carrier protein] (n-C14:1) → acyl carrier protein + 1,2-ditetradec-7-enoyl-sn-glycerol 3-phosphate | cytoplasm | 2.3.1.51 | BLV79_RS05720 or BLV79_RS01310 | -
DASYN141: CDP-diacylglycerol synthetase (n-C14:1) | CTP + H+ + 1,2-ditetradec-7-enoyl-sn-glycerol 3-phosphate → CDP-1,2-ditetradec-7-enoylglycerol + Diphosphate | cytoplasm | 2.7.7.41 | BLV79_RS01820 | -
PGSA141: Phosphatidylglycerol synthase (n-C14:1) | CDP-1,2-ditetradec-7-enoylglycerol + Glycerol 3-phosphate → CMP + H+ + Phosphatidylglycerophosphate (ditetradec-7-enoyl, n-C14:1) | cytoplasm | 2.7.8.5 | BLV79_RS01450 | -
PGPP141: phosphatidylglycerol phosphate phosphatase (n-C14:1) | H2O + Phosphatidylglycerophosphate (ditetradec-7-enoyl, n-C14:1) → Phosphatidylglycerol (ditetradec-7-enoyl, n-C14:1) + phosphate | cytoplasm | 3.1.3.27 | BLV79_RS08450 | -
PSSA141: Phosphatidylserine syntase (n-C14:1) | CDP-1,2-ditetradec-7-enoylglycerol + L-serine → CMP + H+ + phosphatidylserine (ditetradec-7-enoyl, n-C14:1) | cytoplasm | 2.7.8.8 | BLV79_RS05130 | -
PSD141: Phosphatidylserine decarboxylase (n-C14:1) | H+ + phosphatidylserine (ditetradec-7-enoyl, n-C14:1) → CO2 + phosphatidylethanolamine (ditetradec-7-enoyl, n-C14:1) | cytoplasm | 4.1.1.65 | BLV79_RS05125 | -
LPLIPAL1A141: Lysophospholipase L1 (2-acylglycerophosphotidate, n-C14:1) | 1-tetradec-7-enoyl-sn-glycerol 3-phosphate + H2O → Glycerol 3-phosphate + H+ + tetradecenoate (n-C14:1) | cytoplasm | 3.1.1.5 | BLV79_RS07205 | -
G3PAT160: glycerol-3-phosphate acyltransferase (C16:0) | Glycerol 3-phosphate + Palmitoyl-ACP (n-C16:0ACP) → 1-hexadecanoyl-sn-glycerol 3-phosphate + acyl carrier protein | cytoplasm | 2.3.1.15 | BLV79_RS03245 and BLV79_RS03130 | -
ACOAAGPAT160: palmitoyl-1-acylglycerol-3-phosphate O-acyltransferase | 1-hexadecanoyl-sn-glycerol 3-phosphate + Palmitoyl-CoA (n-C16:0CoA) → CoA + 1,2-dihexadecanoyl-sn-glycerol 3-phosphate | cytoplasm | 2.3.1.51 | BLV79_RS05720 or BLV79_RS01310 | -
DASYN160: CDP-diacylglycerol synthetase (n-C16:0) | CTP + H+ + 1,2-dihexadecanoyl-sn-glycerol 3-phosphate → CDP-1,2-dihexadecanoylglycerol + Diphosphate | cytoplasm | 2.7.7.41 | BLV79_RS01820 | -
PGSA160: Phosphatidylglycerol synthase (n-C16:0) | CDP-1,2-dihexadecanoylglycerol + Glycerol 3-phosphate → CMP + H+ + Phosphatidylglycerophosphate (dihexadecanoyl, n-C16:0) | cytoplasm | 2.7.8.5 | BLV79_RS01450 | -
PGPP160: phosphatidylglycerol phosphate phosphatase (n-C16:0) | H2O + Phosphatidylglycerophosphate (dihexadecanoyl, n-C16:0) → Phosphatidylglycerol (dihexadecanoyl, n-C16:0) + phosphate | cytoplasm | 3.1.3.27 | BLV79_RS08450 | -
PSSA160: Phosphatidylserine syntase (n-C16:0) | CDP-1,2-dihexadecanoylglycerol + L-serine → CMP + H+ + phosphatidylserine (dihexadecanoyl, n-C16:0) | cytoplasm | 2.7.8.8 | BLV79_RS05130 | -
PSD160: Phosphatidylserine decarboxylase (n-C16:0) | H+ + phosphatidylserine (dihexadecanoyl, n-C16:0) → CO2 + phosphatidylethanolamine (dihexadecanoyl, n-C16:0) | cytoplasm | 4.1.1.65 | BLV79_RS05125 | -
AGPAT160: 1-hexadecanoyl-sn-glycerol 3-phosphate O-acyltransferase (n-C16:0) | 1-hexadecanoyl-sn-glycerol 3-phosphate + Palmitoyl-ACP (n-C16:0ACP) → acyl carrier protein + 1,2-dihexadecanoyl-sn-glycerol 3-phosphate | cytoplasm | 2.3.1.51 | BLV79_RS05720 or BLV79_RS01310 | -
LPLIPAL1A160: Lysophospholipase L1 (2-acylglycerophosphotidate, n-C16:0) | 1-hexadecanoyl-sn-glycerol 3-phosphate + H2O → Glycerol 3-phosphate + H+ + Hexadecanoate (n-C16:0) | cytoplasm | 3.1.1.5 | BLV79_RS07205 | -
G3PAT161: glycerol-3-phosphate acyltransferase (C16:1) | Glycerol 3-phosphate + cis-hexadec-9-enoyl-[acyl-carrier protein] (n-C16:1) → 1-hexadec-9-enoyl-sn-glycerol 3-phosphate + acyl carrier protein | cytoplasm | 2.3.1.15 | BLV79_RS03130 and BLV79_RS03245 | -
AGPAT161: 1-hexadec-7-enoyl-sn-glycerol 3-phosphate O-acyltransferase (n-C16:1) | 1-hexadec-9-enoyl-sn-glycerol 3-phosphate + cis-hexadec-9-enoyl-[acyl-carrier protein] (n-C16:1) → acyl carrier protein + 1,2-dihexadec-9-enoyl-sn-glycerol 3-phosphate | cytoplasm | 2.3.1.51 | BLV79_RS05720 or BLV79_RS01310 | -
DASYN161: CDP-diacylglycerol synthetase (n-C16:1) | CTP + H+ + 1,2-dihexadec-9-enoyl-sn-glycerol 3-phosphate → CDP-1,2-dihexadec-9-enoylglycerol + Diphosphate | cytoplasm | 2.7.7.41 | BLV79_RS01820 | -
PGSA161: Phosphatidylglycerol synthase (n-C16:1) | CDP-1,2-dihexadec-9-enoylglycerol + Glycerol 3-phosphate → CMP + H+ + Phosphatidylglycerophosphate (dihexadec-9-enoyl, n-C16:1) | cytoplasm | 2.7.8.5 | BLV79_RS01450 | -
PGPP161: phosphatidylglycerol phosphate phosphatase (n-C16:1) | H2O + Phosphatidylglycerophosphate (dihexadec-9-enoyl, n-C16:1) → Phosphatidylglycerol (dihexadec-9-enoyl, n-C16:1) + phosphate | cytoplasm | 3.1.3.27 | BLV79_RS08450 | -
PSSA161: Phosphatidylserine syntase (n-C16:1) | CDP-1,2-dihexadec-9-enoylglycerol + L-serine → CMP + H+ + phosphatidylserine (dihexadec-9-enoyl, n-C16:1) | cytoplasm | 2.7.8.8 | BLV79_RS05130 | -
PSD161: Phosphatidylserine decarboxylase (n-C16:1) | H+ + phosphatidylserine (dihexadec-9-enoyl, n-C16:1) → CO2 + phosphatidylethanolamine (dihexadec-9enoyl, n-C16:1) | cytoplasm | 4.1.1.65 | BLV79_RS05125 | -
LPLIPAL1A161: Lysophospholipase L1 (2-acylglycerophosphotidate, n-C16:1) | 1-hexadec-9-enoyl-sn-glycerol 3-phosphate + H2O → Glycerol 3-phosphate + H+ + Hexadecenoate (n-C16:1) | cytoplasm | 3.1.1.5 | BLV79_RS07205 | -
G3PAT180: glycerol-3-phosphate acyltransferase (C18:0) | Glycerol 3-phosphate + Octadecanoyl-ACP (n-C18:0ACP) → 1-octadecanoyl-sn-glycerol 3-phosphate + acyl carrier protein | cytoplasm | 2.3.1.15 | BLV79_RS03130 and BLV79_RS03245 | -
ACOAAGPAT180: stearoyl-1-acylglycerol-3-phosphate O-acyltransferase | 1-octadecanoyl-sn-glycerol 3-phosphate + Stearoyl-CoA (n-C18:0CoA) → CoA + 1,2-dioctadecanoyl-sn-glycerol 3-phosphate | cytoplasm | 2.3.1.51 | BLV79_RS01310 or BLV79_RS05720 | -
DASYN180: CDP-diacylglycerol synthetase (n-C18:0) | CTP + H+ + 1,2-dioctadecanoyl-sn-glycerol 3-phosphate → CDP-1,2-dioctadecanoylglycerol + Diphosphate | cytoplasm | 2.7.7.41 | BLV79_RS01820 | -
PGSA180: Phosphatidylglycerol synthase (n-C18:0) | CDP-1,2-dioctadecanoylglycerol + Glycerol 3-phosphate → CMP + H+ + Phosphatidylglycerophosphate (dioctadecanoyl, n-C18:0) | cytoplasm | 2.7.8.5 | BLV79_RS01450 | -
PGPP180: phosphatidylglycerol phosphate phosphatase (n-C18:0) | H2O + Phosphatidylglycerophosphate (dioctadecanoyl, n-C18:0) → Phosphatidylglycerol (dioctadecanoyl, n-C18:0) + phosphate | cytoplasm | 3.1.3.27 | BLV79_RS08450 | -
PSSA180: Phosphatidylserine syntase (n-C18:0) | CDP-1,2-dioctadecanoylglycerol + L-serine → CMP + H+ + phosphatidylserine (dioctadecanoyl, n-C18:0) | cytoplasm | 2.7.8.8 | BLV79_RS05130 | -
PSD180: Phosphatidylserine decarboxylase (n-C18:0) | H+ + phosphatidylserine (dioctadecanoyl, n-C18:0) → CO2 + phosphatidylethanolamine (dioctadecanoyl, n-C18:0) | cytoplasm | 4.1.1.65 | BLV79_RS05125 | -
AGPAT180: 1-octadecanoyl-sn-glycerol 3-phosphate O-acyltransferase (n-C18:0) | 1-octadecanoyl-sn-glycerol 3-phosphate + Octadecanoyl-ACP (n-C18:0ACP) → acyl carrier protein + 1,2-dioctadecanoyl-sn-glycerol 3-phosphate | cytoplasm | 2.3.1.51 | BLV79_RS05720 or BLV79_RS01310 | -
LPLIPAL1A180: Lysophospholipase L1 (2-acylglycerophosphotidate, n-C18:0) | 1-octadecanoyl-sn-glycerol 3-phosphate + H2O → Glycerol 3-phosphate + H+ + octadecanoate (n-C18:0) | cytoplasm | 3.1.1.5 | BLV79_RS07205 | -
G3PAT181: glycerol-3-phosphate acyltransferase (C18:1) | Glycerol 3-phosphate + cis-octadec-11-enoyl-[acyl-carrier protein] (n-C18:1) → 1-octadec-11-enoyl-sn-glycerol 3-phosphate + acyl carrier protein | cytoplasm | 2.3.1.15 | BLV79_RS03245 and BLV79_RS03130 | -
AGPAT181: 1-octadec-7-enoyl-sn-glycerol 3-phosphate O-acyltransferase (n-C18:1) | 1-octadec-11-enoyl-sn-glycerol 3-phosphate + cis-octadec-11-enoyl-[acyl-carrier protein] (n-C18:1) → acyl carrier protein + 1,2-dioctadec-11-enoyl-sn-glycerol 3-phosphate | cytoplasm | 2.3.1.51 | BLV79_RS05720 or BLV79_RS01310 | -
DASYN181: CDP-diacylglycerol synthetase (n-C18:1) | CTP + H+ + 1,2-dioctadec-11-enoyl-sn-glycerol 3-phosphate → CDP-1,2-dioctadec-11-enoylglycerol + Diphosphate | cytoplasm | 2.7.7.41 | BLV79_RS01820 | -
PGSA181: Phosphatidylglycerol synthase (n-C18:1) | CDP-1,2-dioctadec-11-enoylglycerol + Glycerol 3-phosphate → CMP + H+ + Phosphatidylglycerophosphate (dioctadec-11-enoyl, n-C18:1) | cytoplasm | 2.7.8.5 | BLV79_RS01450 | -
PGPP181: phosphatidylglycerol phosphate phosphatase (n-C18:1) | H2O + Phosphatidylglycerophosphate (dioctadec-11-enoyl, n-C18:1) → Phosphatidylglycerol (dioctadec-11-enoyl, n-C18:1) + phosphate | cytoplasm | 3.1.3.27 | BLV79_RS08450 | -
PSSA181: Phosphatidylserine syntase (n-C18:1) | CDP-1,2-dioctadec-11-enoylglycerol + L-serine → CMP + H+ + phosphatidylserine (dioctadec-11-enoyl, n-C18:1) | cytoplasm | 2.7.8.8 | BLV79_RS05130 | -
PSD181: Phosphatidylserine decarboxylase (n-C18:1) | H+ + phosphatidylserine (dioctadec-11-enoyl, n-C18:1) → CO2 + phosphatidylethanolamine (dioctadec-11-enoyl, n-C18:1) | cytoplasm | 4.1.1.65 | BLV79_RS05125 | -
LPLIPAL1A181: Lysophospholipase L1 (2-acylglycerophosphotidate, n-C18:1) | 1-octadec-11-enoyl-sn-glycerol 3-phosphate + H2O → Glycerol 3-phosphate + H+ + octadecenoate (n-C18:1) | cytoplasm | 3.1.1.5 | BLV79_RS07205 | -
G3PATAI15: anteisopentadecanoyl-glycerol-3-phosphate O-acyltransferase | fa4coa,Anteiso-C15:0 CoA Anteisopentadecanoyl-CoA + Glycerol 3-phosphate + H+ → 1-anteisopentadecanoyl-sn-glycerol 3-phosphate (12-methyl-tetradecanoyl, anteiso-C15) + CoA | cytoplasm | 2.3.1.15 | BLV79_RS03245 and BLV79_RS03130 | -
ACOAAGPATAI15: anteisopentadecanoyl-1-acylglycerol-3-phosphate O-acyltransferase | 1-anteisopentadecanoyl-sn-glycerol 3-phosphate (12-methyl-tetradecanoyl, anteiso-C15) + fa4coa,Anteiso-C15:0 CoA Anteisopentadecanoyl-CoA → CoA + H+ + 1,2-dianteisopentadecanoyl-sn-glycerol 3-phosphate (12-methyl-tetradecanoyl, anteiso-C15) | cytoplasm | 2.3.1.51 | BLV79_RS05720 or BLV79_RS01310 | -
DASYNAI15: anteisopentadecanoyl-phosphatidate cytidylyltransferase | CTP + H+ + 1,2-dianteisopentadecanoyl-sn-glycerol 3-phosphate (12-methyl-tetradecanoyl, anteiso-C15) → CDP-1,2-dianteisopentadecanoylglycerol (12-methyl-tetradecanoyl, anteiso-C15) + Diphosphate | cytoplasm | 2.7.7.41 | BLV79_RS01820 | -
PGSAAI15: anteisopentadecanoyl-CDPdiacylglycerolsn-glycerol-3-phosphate 3-phosphatidyltransferase | CDP-1,2-dianteisopentadecanoylglycerol (12-methyl-tetradecanoyl, anteiso-C15) + Glycerol 3-phosphate → CMP + H+ + Phosphatidylglycerophosphate (12-methyl-tetradecanoyl, anteiso-C15) | cytoplasm | 2.7.8.5 | BLV79_RS01450 | -
PGPPAI15: anteisopentadecanoyl-Phosphatidylglycerophosphate phosphohydrolase | H2O + Phosphatidylglycerophosphate (12-methyl-tetradecanoyl, anteiso-C15) → Phosphatidylglycerol (12-methyl-tetradecanoyl, anteiso-C15) + phosphate | cytoplasm | 3.1.3.27 | BLV79_RS08450 | -
PSSAAI15: anteisopentadecanoyl-CDPdiacylglycerol-serine O-phosphatidyltransferase | CDP-1,2-dianteisopentadecanoylglycerol (12-methyl-tetradecanoyl, anteiso-C15) + L-serine → CMP + H+ + Phosphatidylserine (12-methyl-tetradecanoyl, anteiso-C15) | cytoplasm | 2.7.8.8 | BLV79_RS05130 | -